blankName (saracardoso/Metabolic_Models): Transport reactions (part 3 of 21)
Organism: Homo sapiens
4034 reactions and 586 genes.

reaction | equation | compartment | EC | gene rule | PMID
MAR06145 | glutathionyl-leukotriene C4 [cytosol] + HCO3- [cytosol] + thromboxane B2 [extracellular] → glutathionyl-leukotriene C4 [extracellular] + HCO3- [extracellular] + thromboxane B2 [cytosol] | several | - | SLCO1B1 | 14579113, 11076396 Closed in the default model.
MAR01316: Transport of Thromboxane B2 | thromboxane B2 [cytosol] → thromboxane B2 [endoplasmic reticulum] | several | - | - | - Closed in the default model.
MAR10407: Transport of Thromboxane B2 | ATP [cytosol] + H2O [cytosol] + thromboxane B2 [cytosol] → ADP [cytosol] + H+ [cytosol] + Pi [cytosol] + thromboxane B2 [extracellular] | several | - | - | 15070098 Closed in the default model.
MAR06146 | HCO3- [cytosol] + S-glutathionyl-2-4-dinitrobenzene [cytosol] + thromboxane B2 [extracellular] → HCO3- [extracellular] + S-glutathionyl-2-4-dinitrobenzene [extracellular] + thromboxane B2 [cytosol] | several | - | SLCO1B1 | 14579113, 11076396 Closed in the default model.
MAR06147 | HCO3- [cytosol] + S-glutathionyl-ethacrynic acid [cytosol] + thromboxane B2 [extracellular] → HCO3- [extracellular] + S-glutathionyl-ethacrynic acid [extracellular] + thromboxane B2 [cytosol] | several | - | SLCO1B1 | 14579113, 11076396 Closed in the default model.
MAR06106 | GSH [cytosol] + HCO3- [cytosol] + leukotriene E4 [extracellular] → GSH [extracellular] + HCO3- [extracellular] + leukotriene E4 [cytosol] | several | - | SLCO1B1 | 11076394, 11076396, 14579113 Closed in the default model.
MAR01086 | leukotriene E4 [cytosol] ⇌ leukotriene E4 [extracellular] | several | - | SLC22A10 | 12883891, 12856180, 11023036, 1554704, 18021224, 4553030, 793184, 8725559, 8781017, 12739169
MAR06154 | glutathionyl-leukotriene C4 [cytosol] + HCO3- [cytosol] + leukotriene E4 [extracellular] → glutathionyl-leukotriene C4 [extracellular] + HCO3- [extracellular] + leukotriene E4 [cytosol] | several | - | SLCO1B1 | 14579113, 11076396 Closed in the default model.
MAR01286 | leukotriene E4 [cytosol] → leukotriene E4 [peroxisome] | several | - | - | -
MAR01089 | leukotriene E4 [cytosol] ⇌ leukotriene E4 [nucleus] | several | - | - | -
MAR06155 | HCO3- [cytosol] + leukotriene E4 [extracellular] + S-glutathionyl-2-4-dinitrobenzene [cytosol] → HCO3- [extracellular] + leukotriene E4 [cytosol] + S-glutathionyl-2-4-dinitrobenzene [extracellular] | several | - | SLCO1B1 | 14579113, 11076396 Closed in the default model.
MAR06156 | HCO3- [cytosol] + leukotriene E4 [extracellular] + S-glutathionyl-ethacrynic acid [cytosol] → HCO3- [extracellular] + leukotriene E4 [cytosol] + S-glutathionyl-ethacrynic acid [extracellular] | several | - | SLCO1B1 | 14579113, 11076396 Closed in the default model.
MAR06243 | serotonin [cytosol] → serotonin [extracellular] | several | - | SLC22A2 or SLC22A3 or SLC29A4 or SLC22A1 | 12883891 Closed in the default model.
MAR06215 | GSH [cytosol] + HCO3- [cytosol] + serotonin [extracellular] → GSH [extracellular] + HCO3- [extracellular] + serotonin [cytosol] | several | - | SLCO1A2 and SLCO1B3 | 14579113 Closed in the default model.
MAR06244 | 2 K+ [cytosol] + 2 Na+ [extracellular] + serotonin [extracellular] → 2 K+ [extracellular] + 2 Na+ [cytosol] + serotonin [cytosol] | several | - | SLC6A4 | - Closed in the default model.
MAR09612 | Na+ [extracellular] + serotonin [extracellular] → Na+ [cytosol] + serotonin [cytosol] | several | - | - | - Closed in the default model.
MAR09905: Serotonin Transport by Ent4 | H+ [extracellular] + serotonin [extracellular] → H+ [cytosol] + serotonin [cytosol] | several | - | SLC29A4 | - Closed in the default model.
MAR06241 | noradrenaline [cytosol] → noradrenaline [extracellular] | several | - | SLC22A2 or SLC22A3 or SLC29A4 or SLC22A1 | 12883891 Closed in the default model.
MAR06214 | GSH [cytosol] + HCO3- [cytosol] + noradrenaline [extracellular] → GSH [extracellular] + HCO3- [extracellular] + noradrenaline [cytosol] | several | - | SLCO1A2 and SLCO1B3 | 14579113 Closed in the default model.
MAR07637 | 2 ATP [cytosol] + 2 H2O [cytosol] + 3 noradrenaline [cytosol] → 2 ADP [cytosol] + 2 H+ [cytosol] + 3 noradrenaline [extracellular] + 2 Pi [cytosol] | several | - | SLC18A1 or SLC18A2 | -
MAR06242 | 2 Na+ [extracellular] + noradrenaline [extracellular] → 2 Na+ [cytosol] + noradrenaline [cytosol] | several | - | SLC6A2 or SLC6A3 | - Closed in the default model.
MAR01555: Secretion of Noradrenaline  via Secretory Vesicle (ATP Driven) | ATP [cytosol] + H2O [cytosol] + noradrenaline [cytosol] → ADP [cytosol] + H+ [cytosol] + noradrenaline [extracellular] + Pi [cytosol] | several | 2.7.7.18 | SLC18A1 or SLC18A2 | 12827358, 15383652 Closed in the default model.
MAR09615 | Na+ [extracellular] + noradrenaline [extracellular] → Na+ [cytosol] + noradrenaline [cytosol] | several | - | SLC6A2 or SLC6A3 | - Closed in the default model.
MAR06893: Transport of Folate | folate [extracellular] + H+ [extracellular] → folate [cytosol] + H+ [cytosol] | several | - | SLC46A1 | 19762432 Closed in the default model.
MAR09883: Folate Transport by Oat1 | AKG [cytosol] + folate [extracellular] + Na+ [extracellular] → AKG [extracellular] + folate [cytosol] + Na+ [cytosol] | several | - | SLC22A6 | - Closed in the default model.
MAR11811: Transport by Oat1/Oat3 into Extracellular Space | AKG [cytosol] + 5-hydroxytryptophol [extracellular] ⇌ 5-hydroxytryptophol [cytosol] + AKG [extracellular] | several | - | SLC22A8 or SLC22A6 | 14737013
MAR11756: Transport of Trans-4-Coumarate, Extracellular | 4-coumarate [cytosol] + hydroxide [extracellular] ⇌ hydroxide [cytosol] + 4-coumarate [extracellular] | several | - | SLC22A11 | 21538853, 17229912
MAR11805: Transport by Rfc into Extracellular Space | hydroxide [cytosol] + 5,10-methylene-THF [extracellular] → 5,10-methylene-THF [cytosol] + hydroxide [extracellular] | several | - | SLC19A1 | 12852262 Closed in the default model.
MAR03950 | 5,10-methylene-THF [cytosol] ⇌ 5,10-methylene-THF [mitochondria] | several | - | - | -
MAR11809: Transport by ABCa11 into Extracellular Space | 5,10-methylene-THF [cytosol] + ATP [cytosol] + H2O [cytosol] → ADP [cytosol] + H+ [cytosol] + Pi [cytosol] + 5,10-methylene-THF [extracellular] | several | - | ABCB4 or ABCC2 or ABCC1 or ABCC5 or ABCG2 or ABCC11 or ABCC4 | 21568705 Closed in the default model.
MAR11787: Transport by Pcet into Extracellular Space | H+ [extracellular] + 5,10-methylene-THF [extracellular] → 5,10-methylene-THF [cytosol] + H+ [cytosol] | several | - | SLC46A1 | 24653705, 23609145 Closed in the default model.
MAR11800: Transport by Folr into Extracellular Space | 5,10-methylene-THF [extracellular] → 5,10-methylene-THF [cytosol] | several | 3.6.3.44 | FOLR1 or FOLR3 or FOLR2 | 21568705
MAR07687 | 3 hydroxide [extracellular] + thiamin-PPP [cytosol] → 3 hydroxide [cytosol] + thiamin-PPP [extracellular] | several | - | SLC19A1 | 9602167 Closed in the default model.
MAR01780: Tetrahydrofolate Transport via Anion Antiport | H2O [cytosol] + THF [extracellular] → H2O [extracellular] + THF [cytosol] | several | - | SLC19A1 | 11375437, 14770311 Closed in the default model.
MAR03952 | THF [cytosol] → THF [mitochondria] | several | - | - | - Closed in the default model.
MAR08134 | THF [cytosol] → THF [lysosome] | several | - | - | - Closed in the default model.
MAR06524 | chloride [extracellular] + Na+ [extracellular] → chloride [cytosol] + Na+ [cytosol] | several | - | SLC12A3 | - Closed in the default model.
MAR06525 | chloride [extracellular] + HCO3- [cytosol] → chloride [cytosol] + HCO3- [extracellular] | several | - | SLC4A1 or CELSR3 or SLC26A4 or SLC26A3 or SLC4A9 or SLC4A3 or SLC4A2 | - Closed in the default model.
MAR06526 | 2 chloride [extracellular] + Na+ [extracellular] + NH4+ [extracellular] → 2 chloride [cytosol] + Na+ [cytosol] + NH4+ [cytosol] | several | - | SLC12A2 or SLC12A1 | - Closed in the default model.
MAR06527 | chloride [extracellular] + NH4+ [extracellular] → chloride [cytosol] + NH4+ [cytosol] | several | - | SLC12A7 or SLC12A4 or SLC12A6 | - Closed in the default model.
MAR06529 | chloride [extracellular] + 2 formate [cytosol] → chloride [cytosol] + 2 formate [extracellular] | several | - | SLC26A4 | - Closed in the default model.
MAR06038 | formate [extracellular] + L-lactate [cytosol] → formate [cytosol] + L-lactate [extracellular] | several | - | SLC16A8 or SLC16A6 or SLC16A7 or SLC16A3 or SLC16A1 or SLC16A4 or SLC16A5 | 12739169 Closed in the default model.
MAR06040 | formate [cytosol] + retinoate [extracellular] → formate [extracellular] + retinoate [cytosol] | several | - | SLC16A8 or SLC16A6 or SLC16A7 or SLC16A3 or SLC16A1 or SLC16A4 or SLC16A5 | 12739169 Closed in the default model.
MAR06041 | (R)-3-hydroxybutanoate [cytosol] + formate [extracellular] → (R)-3-hydroxybutanoate [extracellular] + formate [cytosol] | several | - | SLC16A8 or SLC16A6 or SLC16A7 or SLC16A3 or SLC16A1 or SLC16A4 or SLC16A5 | 12739169 Closed in the default model.
MAR08670 | 2 chloride [extracellular] + formate [cytosol] → 2 chloride [cytosol] + formate [extracellular] | several | - | SLC26A6 | -
MAR04944 | formate [cytosol] → formate [mitochondria] | several | - | SLC19A1 | 11300510, 16171773, 18288723, 3768436, 911815 Closed in the default model.
MAR08871 | formate [cytosol] ⇌ formate [nucleus] | several | - | - | -
MAR04942 | formate [cytosol] ⇌ formate [endoplasmic reticulum] | several | - | SLC19A1 | 11300510, 16171773, 18288723, 3768436, 911815
MAR08722 | retinoate [cytosol] → retinoate [endoplasmic reticulum] | several | - | - | - Closed in the default model.
MAR05998 | H+ [extracellular] + L-lactate [extracellular] → H+ [cytosol] + L-lactate [cytosol] | several | - | SLC16A8 or SLC16A6 or SLC16A7 or SLC16A3 or SLC16A1 or SLC16A4 or SLC16A5 | 12739169, 18305372 Closed in the default model.
MAR06018 | L-lactate [cytosol] + pyruvate [extracellular] → L-lactate [extracellular] + pyruvate [cytosol] | several | - | SLC16A8 or SLC16A6 or SLC16A7 or SLC16A3 or SLC16A1 or SLC16A4 or SLC16A5 | 12739169 Closed in the default model.
MAR06011 | 2-hydroxybutyrate [cytosol] + L-lactate [extracellular] → 2-hydroxybutyrate [extracellular] + L-lactate [cytosol] | several | - | SLC16A8 or SLC16A6 or SLC16A7 or SLC16A3 or SLC16A1 or SLC16A4 or SLC16A5 | 12739169 Closed in the default model.
MAR06042 | L-lactate [cytosol] + propanoate [extracellular] → L-lactate [extracellular] + propanoate [cytosol] | several | - | SLC16A8 or SLC16A6 or SLC16A7 or SLC16A3 or SLC16A1 or SLC16A4 or SLC16A5 | 12739169 Closed in the default model.
MAR06050 | (R)-3-hydroxybutanoate [cytosol] + L-lactate [extracellular] → (R)-3-hydroxybutanoate [extracellular] + L-lactate [cytosol] | several | - | SLC16A8 or SLC16A6 or SLC16A7 or SLC16A3 or SLC16A1 or SLC16A4 or SLC16A5 | 12739169 Closed in the default model.
MAR06048 | butyrate [extracellular] + L-lactate [cytosol] → butyrate [cytosol] + L-lactate [extracellular] | several | - | SLC16A8 or SLC16A6 or SLC16A7 or SLC16A3 or SLC16A1 or SLC16A4 or SLC16A5 | 12739169 Closed in the default model.
MAR06051 | butyrate [cytosol] + retinoate [extracellular] → butyrate [extracellular] + retinoate [cytosol] | several | - | SLC16A8 or SLC16A6 or SLC16A7 or SLC16A3 or SLC16A1 or SLC16A4 or SLC16A5 | 12739169 Closed in the default model.
MAR06052 | (R)-3-hydroxybutanoate [cytosol] + butyrate [extracellular] → (R)-3-hydroxybutanoate [extracellular] + butyrate [cytosol] | several | - | SLC16A8 or SLC16A6 or SLC16A7 or SLC16A3 or SLC16A1 or SLC16A4 or SLC16A5 | 12739169 Closed in the default model.
MAR00097: Butyrate Mitochondrial Transport via Proton Symport, Reversible | butyrate [cytosol] + H+ [cytosol] → H+ [mitochondria] + butyrate [mitochondria] | several | - | SLC16A1 | - Closed in the default model.
MAR11396: Butyrate Transport via Proton Symport, Reversible | butyrate [extracellular] + H+ [extracellular] ⇌ butyrate [cytosol] + H+ [cytosol] | several | - | SLC16A1 | 10510291, 11827462, 12739169, 7835905, 8476015, 9508842, 9649795, 9824713
MAR09874: Butyrate Transport by Smct1 | butyrate [extracellular] + Na+ [extracellular] → butyrate [cytosol] + Na+ [cytosol] | several | - | SLC5A8 | - Closed in the default model.
MAR08515 | L-lactate [extracellular] + Na+ [extracellular] → L-lactate [cytosol] + Na+ [cytosol] | several | - | SLC5A8 | - Closed in the default model.
MAR06049 | L-lactate [cytosol] + retinoate [extracellular] → L-lactate [extracellular] + retinoate [cytosol] | several | - | SLC16A8 or SLC16A6 or SLC16A7 or SLC16A3 or SLC16A1 or SLC16A4 or SLC16A5 | 12739169 Closed in the default model.
MAR09964: Transport of 15-Keto-Prostaglandin F2A, Lactate Antiport | L-lactate [extracellular] + 15-Keto-Prostaglandin F2A [cytosol] ⇌ L-lactate [cytosol] + 15-Keto-Prostaglandin F2A [extracellular] | several | 3.1.1.4 | - | 11997326
MAR09622 | L-lactate [cytosol] + urate [extracellular] → L-lactate [extracellular] + urate [cytosol] | several | - | SLC22A12 | - Closed in the default model.
MAR10022: Transport of Prostaglandin A2, Lactate Antiport | L-lactate [extracellular] + prostaglandin A2 [cytosol] ⇌ L-lactate [cytosol] + prostaglandin A2 [extracellular] | several | - | - | 11997326
MAR05411 | H+ [cytosol] + L-lactate [cytosol] → H+ [mitochondria] + L-lactate [mitochondria] | several | - | SLC16A1 | 12811560, 18305372 Closed in the default model.
MAR03007 | H+ [cytosol] + L-lactate [cytosol] ⇌ H+ [peroxisome] + L-lactate [peroxisome] | several | - | SLC16A1 | 12739169, 18305372
MAR08977: Lactate Transport | L-lactate [peroxisome] → L-lactate [cytosol] | several | - | - | 17173541
MAR01485: Transport of L-Lactate via Diffusion, Mitochondrial | L-lactate [cytosol] → L-lactate [mitochondria] | several | 2.3.1.21 | AQP9 | 12096044, 16126913, 9733774 Closed in the default model.
MAR10134: Transport of Prostaglandin J2, Lactate Antiport | L-lactate [extracellular] + prostaglandin J2 [cytosol] ⇌ L-lactate [cytosol] + prostaglandin J2 [extracellular] | several | - | - | 11997326
MAR10138: Transport of Prostaglandin E3, Lactate Antiport | L-lactate [extracellular] + prostaglandin E3 [cytosol] ⇌ L-lactate [cytosol] + prostaglandin E3 [extracellular] | several | - | - | 11997326
MAR10152: Transport of 6-Oxo-Prostaglandin F1Alpha, Lactate Antiport | 6-oxo-prostaglandin F1alpha [cytosol] + L-lactate [extracellular] ⇌ L-lactate [cytosol] + 6-oxo-prostaglandin F1alpha [extracellular] | several | - | - | 11997326
MAR10168: Transport of 15-Deoxy-Pgd2, Antiport with Lactate | 15-deoxy-PGD2 [cytosol] + L-lactate [extracellular] ⇌ L-lactate [cytosol] + 15-deoxy-PGD2 [extracellular] | several | - | - | 11997326
MAR06193 | glutathionyl-leukotriene C4 [cytosol] + HCO3- [cytosol] + prostaglandin E3 [extracellular] → glutathionyl-leukotriene C4 [extracellular] + HCO3- [extracellular] + prostaglandin E3 [cytosol] | several | - | SLCO1B1 | 14579113, 11076396 Closed in the default model.
MAR06269 | prostaglandin E3 [cytosol] → prostaglandin E3 [extracellular] | several | - | - | 12883891, 12856180, 11023036, 1554704, 18021224, 4553030, 793184, 8725559, 8781017, 12739169 Closed in the default model.
MAR06194 | HCO3- [cytosol] + prostaglandin E3 [extracellular] + S-glutathionyl-2-4-dinitrobenzene [cytosol] → HCO3- [extracellular] + prostaglandin E3 [cytosol] + S-glutathionyl-2-4-dinitrobenzene [extracellular] | several | - | SLCO1B1 | 14579113, 11076396 Closed in the default model.
MAR10139: Transport of Prostaglandin E3, Intracellular | prostaglandin E3 [nucleus] ⇌ prostaglandin E3 [cytosol] | several | - | - | -
MAR06195 | HCO3- [cytosol] + prostaglandin E3 [extracellular] + S-glutathionyl-ethacrynic acid [cytosol] → HCO3- [extracellular] + prostaglandin E3 [cytosol] + S-glutathionyl-ethacrynic acid [extracellular] | several | - | SLCO1B1 | 14579113, 11076396 Closed in the default model.
MAR06234 | GSH [cytosol] + HCO3- [cytosol] + prostaglandin E3 [extracellular] → GSH [extracellular] + HCO3- [extracellular] + prostaglandin E3 [cytosol] | several | - | SLCO2A1 | 11076394, 11076396, 14579113 Closed in the default model.
MAR06166 | glutathionyl-leukotriene C4 [cytosol] + HCO3- [cytosol] + prostaglandin A2 [extracellular] → glutathionyl-leukotriene C4 [extracellular] + HCO3- [extracellular] + prostaglandin A2 [cytosol] | several | - | SLCO1B1 | 14579113, 11076396 Closed in the default model.
MAR06260 | prostaglandin A2 [cytosol] → prostaglandin A2 [extracellular] | several | - | - | 12883891, 12856180, 11023036, 1554704, 18021224, 4553030, 793184, 8725559, 8781017, 12739169 Closed in the default model.
MAR06167 | HCO3- [cytosol] + prostaglandin A2 [extracellular] + S-glutathionyl-2-4-dinitrobenzene [cytosol] → HCO3- [extracellular] + prostaglandin A2 [cytosol] + S-glutathionyl-2-4-dinitrobenzene [extracellular] | several | - | SLCO1B1 | 14579113, 11076396 Closed in the default model.
MAR06168 | HCO3- [cytosol] + prostaglandin A2 [extracellular] + S-glutathionyl-ethacrynic acid [cytosol] → HCO3- [extracellular] + prostaglandin A2 [cytosol] + S-glutathionyl-ethacrynic acid [extracellular] | several | - | SLCO1B1 | 14579113, 11076396 Closed in the default model.
MAR06225 | GSH [cytosol] + HCO3- [cytosol] + prostaglandin A2 [extracellular] → GSH [extracellular] + HCO3- [extracellular] + prostaglandin A2 [cytosol] | several | - | SLCO2A1 | 11076394, 11076396, 14579113 Closed in the default model.
MAR05446 | ATP [cytosol] + H2O [cytosol] + urate [cytosol] → ADP [cytosol] + H+ [cytosol] + Pi [cytosol] + urate [extracellular] | several | - | ABCC4 | 16586096 Closed in the default model.
MAR09198 | urate [extracellular] → urate [cytosol] | several | - | SLC2A9 | - Closed in the default model.
MAR06017 | propanoate [cytosol] + pyruvate [extracellular] → propanoate [extracellular] + pyruvate [cytosol] | several | - | SLC16A8 or SLC16A6 or SLC16A7 or SLC16A3 or SLC16A1 or SLC16A4 or SLC16A5 | 12739169 Closed in the default model.
MAR06010 | 2-hydroxybutyrate [cytosol] + propanoate [extracellular] → 2-hydroxybutyrate [extracellular] + propanoate [cytosol] | several | - | SLC16A8 or SLC16A6 or SLC16A7 or SLC16A3 or SLC16A1 or SLC16A4 or SLC16A5 | 12739169 Closed in the default model.
MAR06044 | propanoate [cytosol] + retinoate [extracellular] → propanoate [extracellular] + retinoate [cytosol] | several | - | SLC16A8 or SLC16A6 or SLC16A7 or SLC16A3 or SLC16A1 or SLC16A4 or SLC16A5 | 12739169 Closed in the default model.
MAR06045 | (R)-3-hydroxybutanoate [cytosol] + propanoate [extracellular] → (R)-3-hydroxybutanoate [extracellular] + propanoate [cytosol] | several | - | SLC16A8 or SLC16A6 or SLC16A7 or SLC16A3 or SLC16A1 or SLC16A4 or SLC16A5 | 12739169 Closed in the default model.
MAR01641: Propionate Transport, Diffusion | propanoate [cytosol] → propanoate [mitochondria] | several | - | - | 8135845 Closed in the default model.
MAR01640: Propionate Transport, Diffusion | propanoate [extracellular] → propanoate [cytosol] | several | - | - | 8135845 Closed in the default model.
MAR09900: Propionate Transport by Smct1 | Na+ [extracellular] + propanoate [extracellular] → Na+ [cytosol] + propanoate [cytosol] | several | - | SLC5A8 | - Closed in the default model.
MAR06532 | 2 chloride [extracellular] + HCO3- [cytosol] → 2 chloride [cytosol] + HCO3- [extracellular] | several | - | SLC4A8 or SLC4A10 or SLC26A6 | - Closed in the default model.
MAR06534 | chloride [extracellular] + 2 HCO3- [cytosol] → chloride [cytosol] + 2 HCO3- [extracellular] | several | - | SLC26A8 or SLC26A7 or SLC26A2 or SLC26A9 | - Closed in the default model.
MAR08671 | chloride [extracellular] + 2 iodide [cytosol] → chloride [cytosol] + 2 iodide [extracellular] | several | - | SLC26A4 | - Closed in the default model.
MAR06989 | iodide [extracellular] + Na+ [extracellular] → iodide [cytosol] + Na+ [cytosol] | several | - | SLC5A5 | -
MAR07739 | iodide [cytosol] → iodide [extracellular] | several | - | SLC5A8 | - Closed in the default model.
MAR08924 | iodide [extracellular] + 2 Na+ [extracellular] → iodide [cytosol] + 2 Na+ [cytosol] | several | - | SLC5A5 | - Closed in the default model.
MAR06990 | iodide [cytosol] → iodide [endoplasmic reticulum] | several | - | - | - Closed in the default model.
MAR09591 | alanine [extracellular] + chloride [extracellular] + 2 Na+ [extracellular] → alanine [cytosol] + chloride [cytosol] + 2 Na+ [cytosol] | several | - | SLC6A9 or SLC6A14 | - Closed in the default model.
MAR05458 | alanine [cytosol] + glycine [extracellular] ⇌ alanine [extracellular] + glycine [cytosol] | several | - | SLC7A5 or SLC7A10 or SLC3A2 | 14770309, 14770310
MAR05077 | alanine [extracellular] → alanine [cytosol] | several | - | (SLC7A8 and SLC3A2) or SLC7A2 or SLC7A5 or SLC36A1 or SLC7A10 or SLC7A1 or SLC43A1 or SLC7A7 or SLC7A3 or SLC43A2 | 12930836, 16288981, 911815, 10049700, 10574970, 11389679, 11557028, 11564694, 12824232, 14574404 Closed in the default model.
MAR05473 | alanine [cytosol] + glutamine [extracellular] ⇌ alanine [extracellular] + glutamine [cytosol] | several | - | SLC7A5 or SLC7A10 or SLC3A2 | 14770309, 14770310
MAR05305 | alanine [extracellular] + Na+ [extracellular] → alanine [cytosol] + Na+ [cytosol] | several | - | SLC7A2 or SLC6A15 or SLC1A5 or SLC38A1 or SLC1A4 or SLC38A2 or SLC38A4 or SLC7A1 or SLC7A3 or SLC6A19 or SLC6A14 | 12845534, 10823827, 11452978, 15632147 Closed in the default model.
MAR05474 | alanine [cytosol] + serine [extracellular] ⇌ alanine [extracellular] + serine [cytosol] | several | - | SLC7A5 | 14770309, 14770310
MAR05307 | alanine [extracellular] + H+ [cytosol] + 2 Na+ [extracellular] → alanine [cytosol] + H+ [extracellular] + 2 Na+ [cytosol] | several | - | SLC38A5 or SLC38A3 | - Closed in the default model.
MAR05475 | alanine [cytosol] + methionine [extracellular] ⇌ alanine [extracellular] + methionine [cytosol] | several | - | SLC7A5 | 14770309, 14770310
MAR05476 | alanine [cytosol] + tryptophan [extracellular] ⇌ alanine [extracellular] + tryptophan [cytosol] | several | - | SLC7A5 | 14770309, 14770310
MAR05477 | alanine [cytosol] + phenylalanine [extracellular] ⇌ alanine [extracellular] + phenylalanine [cytosol] | several | - | SLC7A5 | 14770309, 14770310
MAR05478 | alanine [cytosol] + tyrosine [extracellular] ⇌ alanine [extracellular] + tyrosine [cytosol] | several | - | SLC7A5 | 14770309, 14770310
MAR05479 | alanine [cytosol] + cysteine [extracellular] ⇌ alanine [extracellular] + cysteine [cytosol] | several | - | SLC7A5 | 14770309, 14770310
MAR05480 | alanine [cytosol] + leucine [extracellular] ⇌ alanine [extracellular] + leucine [cytosol] | several | - | SLC7A5 | 14770309, 14770310
MAR05481 | alanine [cytosol] + proline [extracellular] ⇌ alanine [extracellular] + proline [cytosol] | several | - | SLC7A5 | 14770309, 14770310
MAR05482 | alanine [cytosol] + asparagine [extracellular] ⇌ alanine [extracellular] + asparagine [cytosol] | several | - | SLC7A5 | 14770309, 14770310
MAR05483 | alanine [cytosol] + valine [extracellular] ⇌ alanine [extracellular] + valine [cytosol] | several | - | SLC7A5 | 14770309, 14770310
MAR05484 | alanine [cytosol] + threonine [extracellular] ⇌ alanine [extracellular] + threonine [cytosol] | several | - | SLC7A5 | 14770309, 14770310
MAR05485 | alanine [cytosol] + homoserine [extracellular] ⇌ alanine [extracellular] + homoserine [cytosol] | several | - | SLC7A5 | 14770309, 14770310
MAR05486 | alanine [cytosol] + isoleucine [extracellular] ⇌ alanine [extracellular] + isoleucine [cytosol] | several | - | SLC7A5 | 14770309, 14770310
MAR05602 | alanine [extracellular] + glycine [cytosol] + Na+ [extracellular] → alanine [cytosol] + glycine [extracellular] + Na+ [cytosol] | several | - | SLC7A6 or SLC7A5 | 14770309, 14770310 Closed in the default model.
MAR05587 | alanine [cytosol] + glycine [extracellular] + Na+ [extracellular] → alanine [extracellular] + glycine [cytosol] + Na+ [cytosol] | several | - | SLC7A6 or SLC7A5 | 14770309, 14770310 Closed in the default model.
MAR05603 | alanine [extracellular] + glutamine [cytosol] + Na+ [extracellular] → alanine [cytosol] + glutamine [extracellular] + Na+ [cytosol] | several | - | SLC7A6 or SLC1A5 | 14770309, 14770310 Closed in the default model.
MAR05618 | alanine [cytosol] + glutamine [extracellular] + Na+ [extracellular] → alanine [extracellular] + glutamine [cytosol] + Na+ [cytosol] | several | - | SLC7A6 or SLC1A5 | 14770309, 14770310 Closed in the default model.
MAR05604 | alanine [extracellular] + Na+ [extracellular] + serine [cytosol] → alanine [cytosol] + Na+ [cytosol] + serine [extracellular] | several | - | SLC7A6 or SLC1A5 or SLC1A4 | 14770309, 14770310 Closed in the default model.
MAR05633 | alanine [cytosol] + Na+ [extracellular] + serine [extracellular] → alanine [extracellular] + Na+ [cytosol] + serine [cytosol] | several | - | SLC7A6 or SLC1A5 or SLC1A4 | 14770309, 14770310 Closed in the default model.
MAR05605 | alanine [extracellular] + methionine [cytosol] + Na+ [extracellular] → alanine [cytosol] + methionine [extracellular] + Na+ [cytosol] | several | - | SLC7A6 or SLC7A5 | 14770309, 14770310 Closed in the default model.
MAR05648 | alanine [cytosol] + methionine [extracellular] + Na+ [extracellular] → alanine [extracellular] + methionine [cytosol] + Na+ [cytosol] | several | - | SLC7A6 or SLC7A5 | 14770309, 14770310 Closed in the default model.
MAR05606 | alanine [extracellular] + Na+ [extracellular] + tryptophan [cytosol] → alanine [cytosol] + Na+ [cytosol] + tryptophan [extracellular] | several | - | SLC7A6 or SLC7A5 | 14770309, 14770310 Closed in the default model.
MAR05663 | alanine [cytosol] + Na+ [extracellular] + tryptophan [extracellular] → alanine [extracellular] + Na+ [cytosol] + tryptophan [cytosol] | several | - | SLC7A6 or SLC7A5 | 14770309, 14770310 Closed in the default model.
MAR05607 | alanine [extracellular] + Na+ [extracellular] + phenylalanine [cytosol] → alanine [cytosol] + Na+ [cytosol] + phenylalanine [extracellular] | several | - | SLC7A6 or SLC7A5 | 14770309, 14770310 Closed in the default model.
MAR05678 | alanine [cytosol] + Na+ [extracellular] + phenylalanine [extracellular] → alanine [extracellular] + Na+ [cytosol] + phenylalanine [cytosol] | several | - | SLC7A6 | 14770309, 14770310 Closed in the default model.
MAR05608 | alanine [extracellular] + Na+ [extracellular] + tyrosine [cytosol] → alanine [cytosol] + Na+ [cytosol] + tyrosine [extracellular] | several | - | SLC7A6 or SLC7A5 | 14770309, 14770310 Closed in the default model.
MAR05693 | alanine [cytosol] + Na+ [extracellular] + tyrosine [extracellular] → alanine [extracellular] + Na+ [cytosol] + tyrosine [cytosol] | several | - | SLC7A6 | 14770309, 14770310 Closed in the default model.
MAR05609 | alanine [extracellular] + cysteine [cytosol] + Na+ [extracellular] → alanine [cytosol] + cysteine [extracellular] + Na+ [cytosol] | several | - | SLC7A6 or SLC1A5 or SLC1A4 | 14770309, 14770310 Closed in the default model.
MAR05708 | alanine [cytosol] + cysteine [extracellular] + Na+ [extracellular] → alanine [extracellular] + cysteine [cytosol] + Na+ [cytosol] | several | - | SLC7A6 or SLC1A5 or SLC1A4 | 14770309, 14770310 Closed in the default model.
MAR05610 | alanine [extracellular] + leucine [cytosol] + Na+ [extracellular] → alanine [cytosol] + leucine [extracellular] + Na+ [cytosol] | several | - | SLC7A6 or SLC7A5 | 14770309, 14770310 Closed in the default model.
MAR05723 | alanine [cytosol] + leucine [extracellular] + Na+ [extracellular] → alanine [extracellular] + leucine [cytosol] + Na+ [cytosol] | several | - | SLC7A6 | 14770309, 14770310 Closed in the default model.
MAR05611 | alanine [extracellular] + Na+ [extracellular] + proline [cytosol] → alanine [cytosol] + Na+ [cytosol] + proline [extracellular] | several | - | SLC7A6 or SLC7A5 | 14770309, 14770310 Closed in the default model.
MAR05738 | alanine [cytosol] + Na+ [extracellular] + proline [extracellular] → alanine [extracellular] + Na+ [cytosol] + proline [cytosol] | several | - | SLC7A6 | 14770309, 14770310 Closed in the default model.
MAR05612 | alanine [extracellular] + asparagine [cytosol] + Na+ [extracellular] → alanine [cytosol] + asparagine [extracellular] + Na+ [cytosol] | several | - | SLC7A6 or SLC1A5 | 14770309, 14770310 Closed in the default model.
MAR05753 | alanine [cytosol] + asparagine [extracellular] + Na+ [extracellular] → alanine [extracellular] + asparagine [cytosol] + Na+ [cytosol] | several | - | SLC7A6 or SLC1A5 | 14770309, 14770310 Closed in the default model.
MAR05613 | alanine [extracellular] + Na+ [extracellular] + valine [cytosol] → alanine [cytosol] + Na+ [cytosol] + valine [extracellular] | several | - | SLC7A6 or SLC7A5 | 14770309, 14770310 Closed in the default model.
MAR05768 | alanine [cytosol] + Na+ [extracellular] + valine [extracellular] → alanine [extracellular] + Na+ [cytosol] + valine [cytosol] | several | - | SLC7A6 | 14770309, 14770310 Closed in the default model.
MAR05614 | alanine [extracellular] + Na+ [extracellular] + threonine [cytosol] → alanine [cytosol] + Na+ [cytosol] + threonine [extracellular] | several | - | SLC7A6 or SLC1A5 or SLC1A4 | 14770309, 14770310 Closed in the default model.
MAR05783 | alanine [cytosol] + Na+ [extracellular] + threonine [extracellular] → alanine [extracellular] + Na+ [cytosol] + threonine [cytosol] | several | - | SLC7A6 or SLC1A5 or SLC1A4 | 14770309, 14770310 Closed in the default model.
MAR05615 | alanine [extracellular] + homoserine [cytosol] + Na+ [extracellular] → alanine [cytosol] + homoserine [extracellular] + Na+ [cytosol] | several | - | SLC7A6 or SLC7A5 | 14770309, 14770310 Closed in the default model.
MAR05798 | alanine [cytosol] + homoserine [extracellular] + Na+ [extracellular] → alanine [extracellular] + homoserine [cytosol] + Na+ [cytosol] | several | - | SLC7A6 | 14770309, 14770310 Closed in the default model.
MAR05616 | alanine [extracellular] + isoleucine [cytosol] + Na+ [extracellular] → alanine [cytosol] + isoleucine [extracellular] + Na+ [cytosol] | several | - | SLC7A6 or SLC7A5 | 14770309, 14770310 Closed in the default model.
MAR05813 | alanine [cytosol] + isoleucine [extracellular] + Na+ [extracellular] → alanine [extracellular] + isoleucine [cytosol] + Na+ [cytosol] | several | - | SLC7A6 | 14770309, 14770310 Closed in the default model.
MAR05832 | alanine [extracellular] + lysine [cytosol] + Na+ [extracellular] → alanine [cytosol] + lysine [extracellular] + Na+ [cytosol] | several | - | SLC7A6 | 14770309, 14770310 Closed in the default model.
MAR05908 | alanine [cytosol] + lysine [extracellular] → alanine [extracellular] + lysine [cytosol] | several | - | SLC7A9 and SLC7A6 and SLC3A1 | 14770309, 14770310 Closed in the default model.
MAR05833 | alanine [extracellular] + arginine [cytosol] + Na+ [extracellular] → alanine [cytosol] + arginine [extracellular] + Na+ [cytosol] | several | - | SLC7A6 | 14770309, 14770310 Closed in the default model.
MAR05924 | alanine [cytosol] + arginine [extracellular] → alanine [extracellular] + arginine [cytosol] | several | - | SLC7A9 and SLC7A6 and SLC3A1 | 14770309, 14770310 Closed in the default model.
MAR05834 | alanine [extracellular] + Na+ [extracellular] + ornithine [cytosol] → alanine [cytosol] + Na+ [cytosol] + ornithine [extracellular] | several | - | SLC7A6 | 14770309, 14770310 Closed in the default model.
MAR05940 | alanine [cytosol] + ornithine [extracellular] → alanine [extracellular] + ornithine [cytosol] | several | - | SLC7A9 and SLC7A6 and SLC3A1 | 14770309, 14770310 Closed in the default model.
MAR05835 | alanine [extracellular] + histidine [cytosol] + Na+ [extracellular] → alanine [cytosol] + histidine [extracellular] + Na+ [cytosol] | several | - | SLC7A6 | 14770309, 14770310 Closed in the default model.
MAR05956 | alanine [cytosol] + histidine [extracellular] → alanine [extracellular] + histidine [cytosol] | several | - | SLC7A9 and SLC7A6 and SLC3A1 | 14770309, 14770310 Closed in the default model.
MAR05836 | alanine [extracellular] + citrulline [cytosol] + Na+ [extracellular] → alanine [cytosol] + citrulline [extracellular] + Na+ [cytosol] | several | - | SLC7A6 | 14770309, 14770310
MAR05972 | alanine [cytosol] + citrulline [extracellular] → alanine [extracellular] + citrulline [cytosol] | several | - | SLC7A9 and SLC7A6 and SLC3A1 | 14770309, 14770310 Closed in the default model.
MAR06372 | alanine [extracellular] + H+ [extracellular] → alanine [cytosol] + H+ [cytosol] | several | - | SLC36A1 or SLC36A4 or SLC36A3 or SLC36A2 | 12748860 Closed in the default model.
MAR05113 | alanine [cytosol] → alanine [mitochondria] | several | - | SFXN1 | 30442778
MAR04790 | alanine [cytosol] → alanine [peroxisome] | several | - | - | - Closed in the default model.
MAR06891: Transport of L-Cystine in Exchange of L-Alanine by B0, +At Transporter | alanine [cytosol] + cystine [extracellular] → alanine [extracellular] + cystine [cytosol] | several | - | SLC7A9 and SLC3A1 | 10958334, 19184091, 18195088, 11546643 Closed in the default model.
MAR09605 | alanine [extracellular] + H+ [cytosol] + Na+ [extracellular] → alanine [cytosol] + H+ [extracellular] + Na+ [cytosol] | several | - | SLC38A5 | - Closed in the default model.
MAR06863: Transport of Alanine by Y+Lat1 Or Y+Lat2 with Symporter of H | alanine [extracellular] + arginine [cytosol] + H+ [extracellular] → alanine [cytosol] + arginine [extracellular] + H+ [cytosol] | several | - | (SLC7A6 and SLC3A2) or (SLC7A7 and SLC3A2) | 11546643, 18195088
MAR05068 | arginine [extracellular] → arginine [cytosol] | several | - | SLC7A2 or SLC38A4 or SLC7A1 or SLC7A3 | 17466261, 7718542, 10049700, 10072483, 10391915, 10574970, 11004451, 11311135, 11389679, 11557028, 11564694, 11742812, 11827462, 12117417, 12824232, 14574404, 14770310, 7690540, 9751058, 9759917, 12883891, 16288981, 1904693, 4424190, 6432599, 9868191, 15465786, 16082501
MAR05578 | arginine [cytosol] + lysine [extracellular] → arginine [extracellular] + lysine [cytosol] | several | - | SLC7A6 or SLC7A5 or SLC3A2 | 14770309, 14770310 Closed in the default model.
MAR05923 | arginine [extracellular] + glycine [cytosol] → arginine [cytosol] + glycine [extracellular] | several | - | SLC7A9 and SLC7A6 and SLC3A1 | 14770309, 14770310 Closed in the default model.
MAR05582 | arginine [cytosol] + ornithine [extracellular] → arginine [extracellular] + ornithine [cytosol] | several | - | SLC7A6 or SLC7A5 | 14770309, 14770310 Closed in the default model.
MAR05925 | arginine [extracellular] + glutamine [cytosol] → arginine [cytosol] + glutamine [extracellular] | several | - | SLC7A9 and SLC7A6 and SLC3A1 | 14770309, 14770310 Closed in the default model.
MAR05583 | arginine [cytosol] + histidine [extracellular] → arginine [extracellular] + histidine [cytosol] | several | - | SLC7A6 or SLC7A5 | 14770309, 14770310 Closed in the default model.
MAR05926 | arginine [extracellular] + serine [cytosol] → arginine [cytosol] + serine [extracellular] | several | - | SLC7A9 and SLC7A6 and SLC3A1 | 14770309, 14770310 Closed in the default model.
MAR05584 | arginine [cytosol] + citrulline [extracellular] → arginine [extracellular] + citrulline [cytosol] | several | - | SLC7A6 or SLC7A5 | 14770309, 14770310 Closed in the default model.
MAR05927 | arginine [extracellular] + methionine [cytosol] → arginine [cytosol] + methionine [extracellular] | several | - | SLC7A9 and SLC7A6 and SLC3A1 | 14770309, 14770310 Closed in the default model.
MAR05828 | arginine [cytosol] + glycine [extracellular] + Na+ [extracellular] → arginine [extracellular] + glycine [cytosol] + Na+ [cytosol] | several | - | SLC7A6 | 14770309, 14770310 Closed in the default model.
MAR05928 | arginine [extracellular] + tryptophan [cytosol] → arginine [cytosol] + tryptophan [extracellular] | several | - | SLC7A9 and SLC7A6 and SLC3A1 | 14770309, 14770310 Closed in the default model.
MAR05838 | arginine [cytosol] + glutamine [extracellular] + Na+ [extracellular] → arginine [extracellular] + glutamine [cytosol] + Na+ [cytosol] | several | - | SLC7A6 | 14770309, 14770310 Closed in the default model.
MAR05929 | arginine [extracellular] + phenylalanine [cytosol] → arginine [cytosol] + phenylalanine [extracellular] | several | - | SLC7A9 and SLC7A6 and SLC3A1 | 14770309, 14770310 Closed in the default model.
MAR05843 | arginine [cytosol] + Na+ [extracellular] + serine [extracellular] → arginine [extracellular] + Na+ [cytosol] + serine [cytosol] | several | - | SLC7A6 | 14770309, 14770310 Closed in the default model.
MAR05930 | arginine [extracellular] + tyrosine [cytosol] → arginine [cytosol] + tyrosine [extracellular] | several | - | SLC7A9 and SLC7A6 and SLC3A1 | 14770309, 14770310 Closed in the default model.
MAR05848 | arginine [cytosol] + methionine [extracellular] + Na+ [extracellular] → arginine [extracellular] + methionine [cytosol] + Na+ [cytosol] | several | - | SLC7A6 | 14770309, 14770310 Closed in the default model.
MAR05931 | arginine [extracellular] + cysteine [cytosol] → arginine [cytosol] + cysteine [extracellular] | several | - | SLC7A9 and SLC7A6 and SLC3A1 | 14770309, 14770310 Closed in the default model.
MAR05853 | arginine [cytosol] + Na+ [extracellular] + tryptophan [extracellular] → arginine [extracellular] + Na+ [cytosol] + tryptophan [cytosol] | several | - | SLC7A6 | 14770309, 14770310 Closed in the default model.
MAR05932 | arginine [extracellular] + leucine [cytosol] → arginine [cytosol] + leucine [extracellular] | several | - | SLC7A9 and SLC7A6 and SLC3A1 | 14770309, 14770310 Closed in the default model.
MAR05858 | arginine [cytosol] + Na+ [extracellular] + phenylalanine [extracellular] → arginine [extracellular] + Na+ [cytosol] + phenylalanine [cytosol] | several | - | SLC7A6 | 14770309, 14770310 Closed in the default model.
MAR05933 | arginine [extracellular] + proline [cytosol] → arginine [cytosol] + proline [extracellular] | several | - | SLC7A9 and SLC7A6 and SLC3A1 | 14770309, 14770310 Closed in the default model.